Glutamate metabolism in an organism or community that the file does not name
Subsystem of SRR9205683.asm1 (Gibbons-Lab/2021_microbiome_course_data), a genome-scale metabolic model of an organism or community that the file does not name. It holds 8 reactions and 17 genes.
The model file names no subsystems; reactions are grouped by the subsystem or pathway that their identifiers have in BiGG, VMH, KEGG or MetaCyc, so a group may be only a fragment of its pathway.

reaction | equation | compartment | EC | gene rule | PMID
GLUNpp: Glutaminase | L-Glutamine + H2O => L-Glutamate + Ammonium | periplasm | 1.4.1.13, 1.4.7.1, 3.5.1.2, 3.5.1.38, 4.3.3.6, 6.3.4.2, 6.3.5.2, 6.3.5.4, 6.3.5.5 | k141_37_107 or k141_88_64 | -
GLNS: Glutamine synthetase | ATP + L-Glutamate + Ammonium => ADP + L-Glutamine + H+ + Phosphate | cytosol | 6.3.1.2 | k141_16_94 | -
GLUN: Glutaminase | L-Glutamine + H2O => L-Glutamate + Ammonium | cytosol | 1.4.1.13, 1.4.7.1, 3.5.1.2, 3.5.1.38, 4.3.3.6, 6.3.4.2, 6.3.5.2, 6.3.5.4, 6.3.5.5 | k141_16_81 or k141_37_107 or k141_58_20 or k141_62_99 or k141_67_93 or k141_88_36 or k141_88_37 or k141_88_58 | -
GLUDC: Glutamate Decarboxylase | L-Glutamate + H+ => 4-Aminobutanoate + CO2 | cytosol | 4.1.1.15 | k141_57_110 or k141_62_98 | -
GLUDxi: Glutamate dehydrogenase  NAD | L-Glutamate + H2O + NAD+ <=> 2-Oxoglutarate + H+ + NADH + Ammonium | cytosol | 1.4.1.2, 1.4.1.3, 1.4.1.4 | k141_23_27 | -
GLUDy: Glutamate dehydrogenase (NADP) | L-Glutamate + H2O + NADP+ <=> 2-Oxoglutarate + H+ + NADPH + Ammonium | cytosol | 1.4.1.13, 1.4.1.3, 1.4.1.4 | k141_23_27 or (k141_67_93 and k141_88_40) | -
GLUSx: Glutamate synthase  NADH2 | 2-Oxoglutarate + L-Glutamine + H+ + NADH => 2 L-Glutamate + NAD+ | cytosol | 1.4.1.14 | k141_36_7 or k141_67_93 or k141_88_40 or (k141_62_62 and k141_88_40) or (k141_88_40 and k141_88_41) | -
GLUSy: Glutamate synthase (NADPH) | 2-Oxoglutarate + L-Glutamine + H+ + NADPH => 2 L-Glutamate + NADP+ | cytosol | 1.4.1.13 | k141_36_7 or k141_67_93 or k141_88_40 or (k141_67_93 and k141_88_40) or (k141_88_40 and k141_88_41) | -